Oxidative phosphorylation in Homo sapiens
Subsystem of blankName (QuantitativeBiology/ai-hackathon-humangem), a genome-scale metabolic model of Homo sapiens. It holds 10 reactions and 106 genes.

1. diphosphate phosphohydrolase, EC 3.6.1.1
   H2O + PPi => H+ + 2 Pi  (endoplasmic reticulum)
   Genes: LHPP or PPA2 or PRUNE1 or PPA1
   Evidence: PMID 10542310, 16300924

2. diphosphate phosphohydrolase, EC 3.6.1.1
   H2O + PPi => H+ + 2 Pi  (cytosol)
   Genes: LHPP or PPA2 or PRUNE1 or PPA1
   Evidence: PMID 10542310, 16300924

3. diphosphate phosphohydrolase, EC 3.6.1.1
   H2O + PPi => H+ + 2 Pi  (peroxisome)
   Genes: LHPP or PPA2 or PRUNE1 or PPA1
   Evidence: PMID 10542310, 16300924

4. MAR06911, EC 1.5.5.1
   FADH2 + ubiquinone <=> FAD + ubiquinol  (mitochondria)
   Genes: ETFA or ETFB or ETFDH or PRODH or PRODH2 or GPD2 or DHODH or CHDH
   Evidence: PMID 34428349

5. diphosphate phosphohydrolase, EC 3.6.1.1
   H2O + PPi => H+ + 2 Pi  (mitochondria)
   Genes: LHPP or PPA2 or PRUNE1 or PPA1
   Evidence: PMID 10542310, 16300924

6. ATP phosphohydrolase, EC 3.6.1.3, 3.6.1.5, 3.6.3.1, 3.6.3.10, 3.6.3.14, 3.6.3.8, 3.6.3.9, 3.6.4.3, 3.6.4.4, 3.6.4.6, 3.6.4.12, 3.6.4.13
   ADP [mitochondria] + Pi [mitochondria] + 3 H+ [inner mitochondria] => ATP [mitochondria] + 2 H+ [mitochondria] + H2O [mitochondria]
   Genes: ATP5F1D and ATP5F1B and ATP5PB and ATP5F1E and ATP5MC2 and ATP5F1A and ATP5MC3 and ATP5PF and ATP5MJ and ATP5MC1 and ATP5F1C and ATP5MG and ATP5PD and ATP5ME and ATP5MK and MT-ATP6 and MT-ATP8 and ATP5MF and ATP5PO and ATP5MGL and ATP5F1EP2
   Evidence: PMID 2687158

7. NADH:ubiquinone oxidoreductase, EC 1.6.5.3
   5 H+ [mitochondria] + NADH [mitochondria] + ubiquinone [mitochondria] => NAD+ [mitochondria] + ubiquinol [mitochondria] + 4 H+ [inner mitochondria]
   Genes: NDUFAB1 and NDUFS1 and NDUFB4 and NDUFB2 and NDUFB7 and NDUFC1 and NDUFS8 and NDUFS7 and NDUFB3 and NDUFA8 and NDUFA1 and NDUFA5 and NDUFA10 and NDUFA2 and NDUFB5 and NDUFA9 and NDUFB10 and NDUFS6 and NDUFB11 and NDUFB9 and NDUFC2 and NDUFS2 and NDUFV3 and NDUFS4 and NDUFB6 and NDUFB8 and NDUFV1 and NDUFS5 and NDUFA3 and NDUFA11 and NDUFV2 and NDUFB1 and NDUFA12 and NDUFA6 and NDUFA13 and COXFA4 and MT-ND6 and MT-ND2 and MT-ND5 and MT-ND3 and MT-ND4 and MT-ND1 and MT-ND4L and NDUFS3 and NDUFA7
   Evidence: PMID 27626371, 12611891

8. ferrocytochrome-c:oxygen oxidoreductase, EC 1.9.3.1
   4 ferrocytochrome C [mitochondria] + 8 H+ [mitochondria] + O2 [mitochondria] => 4 ferricytochrome C [mitochondria] + 2 H2O [mitochondria] + 4 H+ [inner mitochondria]
   Genes: MT-CO1 and MT-CO2 and MT-CO3 and (COX4I1 or COX4I2) and COX5A and COX5B and (COX6A1 or COX6A2) and (COX6B1 or COX6B2) and COX6C and (COX7A1 or COX7A2) and COX7B and COX7B2 and COX7C and COX8A and COXFA4
   Evidence: PMID 3030416

9. MAR06918, EC 1.10.2.2
   2 ferricytochrome C [mitochondria] + 2 H+ [mitochondria] + ubiquinol [mitochondria] => 2 ferrocytochrome C [mitochondria] + ubiquinone [mitochondria] + 4 H+ [inner mitochondria]
   Genes: UQCRC1 and UQCR11 and UQCRC2 and UQCRB and UQCRQ and UQCRFS1 and UQCRH and CYC1 and UQCR10 and MT-CYB
   Evidence: PMID 459885

10. CYOOm3i
   4 ferrocytochrome C [mitochondria] + 7.92 H+ [mitochondria] + O2 [mitochondria] => 4 ferricytochrome C [mitochondria] + 1.96 H2O [mitochondria] + 0.02 O2- [mitochondria] + 4 H+ [inner mitochondria]
   Genes: MT-CO1 and MT-CO2 and MT-CO3 and (COX4I1 or COX4I2) and COX5A and COX5B and (COX6A1 or COX6A2) and (COX6B1 or COX6B2) and COX6C and (COX7A1 or COX7A2) and COX7B and COX7B2 and COX7C and COX8A and COXFA4
   Note: This is ROS version of Complex IV, and blocked by default Closed in the default model.

Genes: LHPP, PPA2, PRUNE1, PPA1, ETFA, ETFB, ETFDH, PRODH, PRODH2, GPD2, DHODH, CHDH, MT-CO1, MT-CO2, MT-CO3, COX4I1, COX4I2, COX5A, COX5B, COX6A1, COX6A2, COX6B1, COX6B2, COX6C, COX7A1, COX7A2, COX7B, COX7B2, COX7C, COX8A, COXFA4, ATP5F1D, ATP5F1B, ATP5PB, ATP5F1E, ATP5MC2, ATP5F1A, ATP5MC3, ATP5PF, ATP5MJ, ATP5MC1, ATP5F1C, ATP5MG, ATP5PD, ATP5ME, ATP5MK, MT-ATP6, MT-ATP8, ATP5MF, ATP5PO, ATP5MGL, ATP5F1EP2, UQCRC1, UQCR11, UQCRC2, UQCRB, UQCRQ, UQCRFS1, UQCRH, CYC1, UQCR10, MT-CYB, NDUFAB1, NDUFS1, NDUFB4, NDUFB2, NDUFB7, NDUFC1, NDUFS8, NDUFS7, NDUFB3, NDUFA8, NDUFA1, NDUFA5, NDUFA10, NDUFA2, NDUFB5, NDUFA9, NDUFB10, NDUFS6, NDUFB11, NDUFB9, NDUFC2, NDUFS2, NDUFV3, NDUFS4, NDUFB6, NDUFB8, NDUFV1, NDUFS5, NDUFA3, NDUFA11, NDUFV2, NDUFB1, NDUFA12, NDUFA6, NDUFA13, MT-ND6, MT-ND2, MT-ND5, MT-ND3, MT-ND4, MT-ND1, MT-ND4L, NDUFS3, NDUFA7